. (ModelSEED/MicrobiomeNotebooks): methanofuran biosynthesis
Organism: Bacteroides cellulosilyticus DSM 14838
6 reactions.
The model file names no subsystems; reactions are grouped by the subsystem or pathway that their identifiers have in BiGG, VMH, KEGG or MetaCyc, so a group may be only a fragment of its pathway.

reaction | equation | compartment | EC | gene rule | PMID
rxn43971_c0 | 2 Glyceraldehyde3-phosphate => (4-formyl-2-furyl)methyl phosphate + 2 H2O + Phosphate | cytosol | 4.2.3.153 | - | -
rxn47122_c0 | L-Alanine + (4-formyl-2-furyl)methyl phosphate => 2-methylamine-furan phosphate + Pyruvate | cytosol | 2.6.1.108 | - | -
rxn48557_c0 | ATP + H+ + 2-methylamine-furan phosphate => 5-(aminomethyl)-3-furanmethanol diphosphate + ADP | cytosol | 2.7.4.31 | - | -
rxn41725_c0 | (2S)-2-azaniumyl-5-{[2-(4-hydroxyphenyl)ethyl]amino}-5-oxopentanoate + 5-(aminomethyl)-3-furanmethanol diphosphate => PPi + H+ + (2S)-2-azaniumyl-5-{[2-(4-{[5-(azaniumylmethyl)furan-3-yl]methoxy}phenyl)ethyl]amino}-5-oxopentanoate | cytosol | 2.5.1.131 | - | -
rxn42902_c0 | (2S)-2-azaniumyl-5-{[2-(4-{[5-(azaniumylmethyl)furan-3-yl]methoxy}phenyl)ethyl]amino}-5-oxopentanoate + 2 L-Glutamate => 2 H2O + methanofuran b | cytosol | - | - | -
rxn47516_c0 | ATP + L-Glutamate + Tyramine => (2S)-2-azaniumyl-5-{[2-(4-hydroxyphenyl)ethyl]amino}-5-oxopentanoate + ADP + Phosphate + H+ | cytosol | 6.3.4.24 | - | -